Starch and sucrose metabolism in an organism or community that the file does not name
Subsystem of SRR9274971.asm1 (Gibbons-Lab/2021_microbiome_course_data), a genome-scale metabolic model of an organism or community that the file does not name. It holds 17 reactions and 20 genes.
The model file names no subsystems; reactions are grouped by the subsystem or pathway that their identifiers have in BiGG, VMH, KEGG or MetaCyc, so a group may be only a fragment of its pathway.

reaction | equation | compartment | EC | gene rule | PMID
6PHBG_2 | Cellobiose 6 phosphate C12H21O14P + H2O → D-Glucose 6-phosphate + D-Glucose + 2 H+ | cytosol | - | k141_357_2 or k141_518_3 | -
Beta-fructofuranosidase | H2O + Alpha,alpha'-Trehalose 6-phosphate ⇌ D-Fructose + D-Glucose 6-phosphate | cytosol | - | k141_510_4 | -
Maltose 6  phosphate glucosidase | H2O + Maltose 6'-phosphate ⇌ D-Glucose 6-phosphate + D-Glucose | cytosol | 3.2.1.122 | k141_357_2 or k141_510_4 | -
Beta-glucosidase | Cellobiose + H2O ⇌ 2 D-Glucose | cytosol | 3.2.1.21, 3.2.1.74 | k141_783_17 or k141_850_35 or k141_850_41 | -
Beta-glucoside kinase | ATP + Cellobiose + H2O → ADP + D-Glucose 6-phosphate + D-Glucose + H+ | cytosol | - | k141_1068_503 | -
Glycogen synthase  ADPGlc   4 units | 4 ADPglucose → 4 ADP + Glycogen 4 units linear glucan + 4 H+ | cytosol | - | k141_552_9 | -
1 4 alpha glucan branching enzyme  glyg4n   bglyg4n | Glycogen 4 units linear glucan → Branching glycogen 4 units | cytosol | - | k141_552_6 | -
Glycogen phosphorylase  4 units | Branching glycogen 4 units + 4 Phosphate → 4 D-Glucose 1-phosphate | cytosol | - | k141_619_2 | -
Glycogen debranching enzyme  bglyg4n   glyg4n | Branching glycogen 4 units → Glycogen 4 units linear glucan | cytosol | - | k141_680_135 | -
Glycogen phosphorylase  4 units | Glycogen 4 units linear glucan + 4 Phosphate → 4 D-Glucose 1-phosphate | cytosol | - | k141_619_2 | -
Isoamylase | Branching glycogen 4 units + H2O → Maltotetraose | cytosol | - | k141_680_135 | -
RXN-12960 | ATP + Maltose ⇌ ADP + H+ + Alpha-maltose 1-phosphate | cytosol | - | k141_385_18 | -
Maltosyltransferase  4 units specific | 2 Alpha-maltose 1-phosphate → Glycogen 4 units linear glucan + 2 Phosphate | cytosol | - | k141_912_42 | -
Alpha glucosidase | H2O + Maltose → 2 D-Glucose | cytosol | 3.2.1.20 | k141_1068_184 or k141_327_34 or k141_327_4 | -
Maltose phosphorylase | Maltose + Phosphate → Beta D Glucose 1 phosphate + D-Glucose | cytosol | 2.4.1.8 | k141_1075_6 | -
PGMT_2 | Beta D Glucose 1 phosphate → D-Glucose 6-phosphate | cytosol | - | k141_1075_5 or k141_675_31 | -
MNXR86162 | Maltose + Phosphate → H2O + Maltose 6'-phosphate | cytosol | - | k141_304_558 | -